# Quorum sensing - Methylobacterium sp. NI91
KEGG pathway meni02024
Organism: Methylobacterium sp. NI91 (Prokaryotes > Bacteria > Alphaproteobacteria > Methylobacterium)
Projected from a reference pathway through KEGG orthologs, so not all of it need apply to this organism.
Class: Cellular Processes > Cellular community - prokaryotes

Interactions and regulation (reference wiring, genes placed by orthology):
  Key: -> activation, -| inhibition, => induced expression, =| repressed expression, --- binding, -+- dissociation, ..> indirect effect, -/- lost interaction, ... state change.
  GU700_18650 [qseC]/GU700_24550 [qseC] -> GU700_18655 [qseB]/GU700_24545 [qseB]; GU700_00960 [kdpE] (phosphorylation)
  GU700_22605 [bjaI] is linked to GU700_22610 [bjaR1] via N-(4-Coumaroyl)-L-homoserine lactone
  GU700_22610 [bjaR1] => GU700_22605 [bjaI]
  GU700_01385 [crp]/GU700_02370 [crp]/GU700_20710 [crp] => GU700_04610 [zur]

Genes:
  hfq (GU700_12890): (GenBank) RNA chaperone Hfq [K03666]
  trpE (GU700_23430): (GenBank) anthranilate synthase component I [K01657; EC 4.1.3.27]
  GU700_23435: aminodeoxychorismate/anthranilate synthase component II [K01658; EC 4.1.3.27]
  GU700_09550: glycosyltransferase [K18101; EC 2.4.1.-]
  GU700_15245: rhamnosyltransferase [K12990; EC 2.4.1.-]
  GU700_08870: 3-deoxy-7-phosphoheptulonate synthase class II [K01626; EC 2.5.1.54]
  GU700_12135: PhzF family phenazine biosynthesis isomerase [K06998; EC 5.3.3.17]
  GU700_18650: two-component sensor histidine kinase [K07645; EC 2.7.13.3]
  GU700_24550: two-component sensor histidine kinase [K07645; EC 2.7.13.3]
  GU700_18655: response regulator [K07666]
  GU700_24545: response regulator [K07666]
  GU700_00960: response regulator [K07667]
  GU700_22605: GNAT family N-acetyltransferase [K18096; EC 2.3.1.228, 2.3.1.229, 2.3.1.-]
  GU700_22610: LuxR family transcriptional regulator [K18098]
  GU700_04670: ABC transporter substrate-binding protein [K01999]
  GU700_11425: ABC transporter substrate-binding protein [K01999]
  GU700_21520: ABC transporter substrate-binding protein [K01999]
  GU700_21525: branched-chain amino acid ABC transporter permease [K01997]
  GU700_21530: ATP-binding cassette domain-containing protein [K01995, K01996, K01998]
  GU700_17475: AMP-binding protein [K01897; EC 6.2.1.3]
  GU700_16760: response regulator [K13815]
  GU700_01385: cyclic nucleotide-binding domain-containing protein [K10914]
  GU700_02370: cyclic nucleotide-binding domain-containing protein [K10914]
  GU700_20710: cyclic nucleotide-binding domain-containing protein [K10914]
  GU700_04610: transcriptional repressor [K09823]
  ribD (GU700_14620): (GenBank) bifunctional diaminohydroxyphosphoribosylaminopyrimidine deaminase/5-amino-6-(5-phosphoribosylamino)uracil reductase RibD [K11752; EC 3.5.4.26, 1.1.1.193]
  GU700_14955: EamA-like transporter family protein [K09936]
  GU700_17420: EamA-like transporter family protein [K09936]
  GU700_19560: EamA-like transporter family protein [K09936]
  GU700_20820: EamA-like transporter family protein [K09936]
  GU700_22830: EamA-like transporter family protein [K09936]
  GU700_11365: efflux transporter outer membrane subunit [K18139]
  GU700_21125: peptide ABC transporter substrate-binding protein [K15580]
  GU700_21130: ABC transporter permease subunit [K15581]
  GU700_21135: ABC transporter permease subunit [K15582]
  GU700_18030: ABC transporter permease subunit [K02033]
  GU700_18025: ABC transporter permease subunit [K02034]
  GU700_18020: dipeptide ABC transporter ATP-binding protein [K02031]
  yidC (GU700_10670): (GenBank) membrane protein insertase YidC [K03217]
  secD (GU700_20910): (GenBank) protein translocase subunit SecD [K12257]
  secE (GU700_19730): (GenBank) preprotein translocase subunit SecE [K03073]
  secG (GU700_23400): (GenBank) preprotein translocase subunit SecG [K03075]
  secY (GU700_09795): (GenBank) preprotein translocase subunit SecY [K03076]
  yajC (GU700_20915): (GenBank) preprotein translocase subunit YajC [K03210]
  secA (GU700_06750): (GenBank) preprotein translocase subunit SecA [K03070; EC 7.4.2.8]
  ftsY (GU700_12410): (GenBank) signal recognition particle-docking protein FtsY [K03110]
  secB (GU700_07825): (GenBank) protein-export chaperone SecB [K03071]
  GU700_02790: signal recognition particle protein [K03106; EC 3.6.5.4]
